Model Exported from COBRA Toolbox (hongzhonglu/yeast_GEM_multi_omics_analysis): Terpenoid backbone biosynthesis
Organism: Saccharomyces cerevisiae S288C
22 reactions and 11 genes.

1. cis-prenyltransferase step 01 (r_0281)
   farnesyl diphosphate + isopentenyl diphosphate -> diphosphate + geranylgeranyl diphosphate  (cytoplasm)
   Genes: RER2 or SRT1

2. cis-prenyltransferase step 03 (r_0283)
   isopentenyl diphosphate + pentaprenyl diphosphate -> diphosphate + hexaprenyl diphosphate  (cytoplasm)
   Genes: RER2 or SRT1

3. cis-prenyltransferase step 04 (r_0284)
   hexaprenyl diphosphate + isopentenyl diphosphate -> diphosphate + heptaprenyl diphosphate  (cytoplasm)
   Genes: RER2 or SRT1

4. cis-prenyltransferase step 05 (r_0285)
   heptaprenyl diphosphate + isopentenyl diphosphate -> diphosphate + octaprenyl diphosphate  (cytoplasm)
   Genes: RER2 or SRT1

5. cis-prenyltransferase step 06 (r_0286)
   isopentenyl diphosphate + octaprenyl diphosphate -> diphosphate + nonaprenyl diphosphate  (cytoplasm)
   Genes: RER2 or SRT1

6. cis-prenyltransferase step 07 (r_0287)
   isopentenyl diphosphate + nonaprenyl diphosphate -> decaprenyl diphosphate + diphosphate  (cytoplasm)
   Genes: RER2 or SRT1

7. cis-prenyltransferase step 08 (r_0288)
   decaprenyl diphosphate + isopentenyl diphosphate -> diphosphate + undecaprenyl diphosphate  (cytoplasm)
   Genes: RER2 or SRT1

8. cis-prenyltransferase step 09 (r_0289)
   isopentenyl diphosphate + undecaprenyl diphosphate -> diphosphate + dodecaprenyl diphosphate  (cytoplasm)
   Genes: RER2 or SRT1

9. cis-prenyltransferase step 10 (r_0290)
   dodecaprenyl diphosphate + isopentenyl diphosphate -> diphosphate + tridecaprenyl diphosphate  (cytoplasm)
   Genes: RER2 or SRT1

10. cis-prenyltransferase step 11 (r_0291)
   isopentenyl diphosphate + tridecaprenyl diphosphate -> diphosphate + tetradecaprenyl diphosphate  (cytoplasm)
   Genes: RER2 or SRT1

11. cis-prenyltransferase step 12 (r_0292)
   isopentenyl diphosphate + tetradecaprenyl diphosphate -> diphosphate + pentadecaprenyl diphosphate  (cytoplasm)
   Genes: RER2 or SRT1

12. cis-prenyltransferase step 13 (r_0293)
   isopentenyl diphosphate + pentadecaprenyl diphosphate -> diphosphate + hexadecaprenyl diphosphate  (cytoplasm)
   Genes: RER2 or SRT1

13. hydroxymethylglutaryl CoA synthase (r_0559)
   acetoacetyl-CoA + acetyl-CoA + H2O -> 3-hydroxy-3-methylglutaryl-CoA + CoA + H+  (cytoplasm)
   Genes: ERG13
   Note: alternative MetaNetX ID MNXR100660 (PR #220)

14. hydroxymethylglutaryl CoA reductase (r_0558)
   3-hydroxy-3-methylglutaryl-CoA + 2 H+ + 2 NADPH -> (R)-mevalonate + CoA + 2 NADP(+)  (cytoplasm)
   Genes: HMG2 or HMG1
   Note: alternative MetaNetX ID MNXR100659 (PR #220)

15. mevalonate kinase (ctp) (r_0736)
   (R)-mevalonate + CTP -> (R)-5-phosphomevalonic acid + CDP + H+  (cytoplasm)
   Genes: ERG12

16. phosphomevalonate kinase (r_0904)
   (R)-5-phosphomevalonic acid + ATP -> (R)-5-diphosphomevalonic acid + ADP  (cytoplasm)
   Genes: ERG8

17. mevalonate pyrophoshate decarboxylase (r_0739)
   (R)-5-diphosphomevalonic acid + ATP -> ADP + CO2 + isopentenyl diphosphate + phosphate  (cytoplasm)
   Genes: MVD1

18. dimethylallyltranstransferase (r_0355)
   isopentenyl diphosphate + prenyl diphosphate(3-) -> diphosphate + geranyl diphosphate  (cytoplasm)
   Genes: ERG20

19. geranyltranstransferase (r_0462)
   geranyl diphosphate + isopentenyl diphosphate -> farnesyl diphosphate + diphosphate  (cytoplasm)
   Genes: ERG20

20. isopentenyl-diphosphate D-isomerase (r_0667)
   isopentenyl diphosphate <-> prenyl diphosphate(3-)  (cytoplasm)
   Genes: IDI1

21. hydroxymethylglutaryl CoA synthase (r_0560)
   acetoacetyl-CoA + acetyl-CoA + H2O -> 3-hydroxy-3-methylglutaryl-CoA + CoA + H+  (cytoplasm)
   Genes: ERG13

22. trans-pentaprenyltranstransferase (r_1047)
   isopentenyl diphosphate + pentaprenyl diphosphate -> diphosphate + hexaprenyl diphosphate  (cytoplasm)
   Genes: COQ1

Genes: RER2, SRT1, ERG20, HMG2, HMG1, ERG13, IDI1, ERG12, MVD1, ERG8, COQ1